40041.89 (emmamglass/Bacterial_Pathogens_GENRE_Database): Exchange and demand reactions
Organism: Streptococcus equi subsp. zooepidemicus
44 reactions.

Boundary reactions, extracellular, both ways: Mn2+; LL-2,6-Diaminopimelate; Ca2+; L-Histidine; TPP; Mg; fe3; K+; FADH2; Na+; carboxymycobactin-T--R8-carbon--final-carbon-is-carboxyl-group; Dethiobiotin; Co3+; 3MOP; H+; mql7; Phosphate; L-Alanine; L-Arginine; L-Asparagine; L-Aspartate; L-Cysteine; L-Glutamine; L-Glutamate; Glycine; L-Isoleucine; L-Leucine; L-Lysine; L-Methionine; L-Phenylalanine; L-Proline; L-Serine; L-Threonine; L-Tryptophan; L-Tyrosine; L-Valine; D-Glucose; Co2+; Fe2+; Cl-; Histidine; O2; Nitrite.
Boundary reactions, cytosol, leaves the system: Biomass.